# Cardiolipin Biosynthesis CL(i-12:0/i-12:0/15:0/i-19:0) (SMP0553850)

Organism: Bos taurus
Category: Metabolite Pathway / Metabolic
Propagated by homology from SMP0375882

## Summary
Cardiolipin (CL) is an important component of the inner mitochondrial membrane where it constitutes about 20% of the total lipid composition. It is essential for the optimal function of numerous enzymes that are involved in mitochondrial energy metabolism (Wikipedia). Cardiolipin biosynthesis occurs mainly in the mitochondria, but there also exists an alternative synthesis route for CDP-diacylglycerol that takes place in the endoplasmic reticulum. This second route may supplement this pathway. All membrane-localized enzymes are coloured dark green in the image. First, dihydroxyacetone phosphate (or glycerone phosphate) from glycolysis is used by the cytosolic enzyme glycerol-3-phosphate dehydrogenase [NAD(+)] to synthesize sn-glycerol 3-phosphate. Second, the mitochondrial outer membrane enzyme glycerol-3-phosphate acyltransferase esterifies an acyl-group to the sn-1 position of sn-glycerol 3-phosphate to form 1-acyl-sn-glycerol 3-phosphate (lysophosphatidic acid or LPA). Third, the enzyme 1-acyl-sn-glycerol-3-phosphate acyltransferase converts LPA into phosphatidic acid (PA or 1,2-diacyl-sn-glycerol 3-phosphate) by esterifying an acyl-group to the sn-2 position of the glycerol backbone. PA is then transferred to the inner mitochondrial membrane to continue cardiolipin synthesis. Fourth, magnesium-dependent phosphatidate cytidylyltransferase catalyzes the conversion of PA into CDP-diacylglycerol. Fifth, CDP-diacylglycerol--glycerol-3-phosphate 3-phosphatidyltransferase synthesizes phosphatidylglycerophosphate (PGP). Sixth, phosphatidylglycerophosphatase and protein-tyrosine phosphatase dephosphorylates PGP to form phosphatidylglycerol (PG). Last, cardiolipin synthase catalyzes the synthesis of cardiolipin by transferring a phosphatidyl group from a second CDP-diacylglycerol to PG. It requires a divalent metal cation cofactor.

## Proteins
Glycerol-3-phosphate dehydrogenase [NAD(+)], cytoplasmic (GPD1, Q5EA88); Phosphatidate cytidylyltransferase 2 (CDS2, A0JNC1); CDP-diacylglycerol--glycerol-3-phosphate 3-phosphatidyltransferase, mitochondrial (PGS1, Q2KJ28)

## Metabolites
CDP-DG(i-12:0/i-12:0); Cytidine monophosphate; Cytidine triphosphate; Dihydroxyacetone phosphate; Glycerol 3-phosphate; Isododecanoyl-CoA; LysoPA(i-12:0/0:0); NAD; NADH; PA(i-12:0/i-12:0); PG(16:0/16:0); PGP(i-12:0/i-12:0)

## Reactions among these elements
1. Dihydroxyacetone phosphate + NADH => Glycerol 3-phosphate + NAD; catalysed by Glycerol-3-phosphate dehydrogenase [NAD(+)], cytoplasmic (GPD1)
2. Isododecanoyl-CoA + Glycerol 3-phosphate => Coenzyme A + LysoPA(i-12:0/0:0); catalysed by Glycerol-3-phosphate acyltransferase
3. LysoPA(i-12:0/0:0) + Isododecanoyl-CoA => PA(i-12:0/i-12:0) + Coenzyme A; catalysed by 1-Acyl-sn-glycerol-3-phosphate acyltransferase epsilon
4. Cytidine triphosphate + PA(i-12:0/i-12:0) => Pyrophosphate + CDP-DG(i-12:0/i-12:0); catalysed by Phosphatidate cytidylyltransferase 2
5. CDP-DG(i-12:0/i-12:0) + Glycerol 3-phosphate => PGP(i-12:0/i-12:0) + Cytidine monophosphate; catalysed by CDP-diacylglycerol--glycerol-3-phosphate 3-phosphatidyltransferase, mitochondrial

## References
PMID 16305752, PMID 16276094, PMID 19393038